One subsystem of Streptococcus_criceti_MAG_02__testmultiplegenomes_RAST_fbamodel_SEED_model (TheMEMOLab/SalmonMicrobialGenomeAtlas_SMGA), a genome-scale metabolic model of Streptococcus criceti: 3 reactions and 2 genes.
The model file names no subsystems; reactions are grouped by the subsystem or pathway that their identifiers have in BiGG, VMH, KEGG or MetaCyc, so a group may be only a fragment of its pathway.

reaction | equation | compartment | EC | gene rule | PMID
sn-Glycero-3-phosphocholine glycerophosphohydrolase | H2O + Glycerophosphocholine → H+ + Glycerol-3-phosphate + Choline | cytosol_0 | 3.1.4.2, 3.1.4.46 | Streptococcus_criceti_MAG_02__testmultiplegenomes.RAST.CDS.2533 | -
sn-Glycerol-3-phosphate:(acceptor) 2-oxidoreductase | FAD + H+ + Glycerol-3-phosphate ⇌ Glycerone-phosphate + FADH2 | cytosol_0 | 1.1.5.3, 1.1.99.5 | Streptococcus_criceti_MAG_02__testmultiplegenomes.RAST.CDS.3432 | -
sn-Glycero-3-phosphoethanolamine glycerophosphohydrolase | H2O + Glycerophosphoethanolamine → H+ + Glycerol-3-phosphate + Aminoethanol | cytosol_0 | 3.1.4.2, 3.1.4.46 | Streptococcus_criceti_MAG_02__testmultiplegenomes.RAST.CDS.2533 | -

Subsystem: Glycerophospholipid metabolism